FSW8-bin-2 (celawson87/reverseEcology), a genome-scale metabolic model of an organism or community that the file does not name: subsystems with one or two reactions
The model file names no subsystems; reactions are grouped by the subsystem or pathway that their identifiers have in BiGG, VMH, KEGG or MetaCyc, so a group may be only a fragment of its pathway.

- H2O + Isochorismate -> Pyruvate + 2,3-Dihydroxy-2,3-dihydrobenzoate in the cytosol. Isochorismate pyruvate-hydrolase (EC 3.3.2.1), encoded by FSW8-bin-2_CDS_1892.
Subsystem: Biosynthesis of siderophore group nonribosomal peptides

- UDP-apiose + Cosmetin <-> UDP + Apiin in the cytosol. UDP apiose apigenin 7 O beta D glucoside 2 O beta D apiofuranosyltransferase (EC 2.4.2.25), encoded by FSW8-bin-2_CDS_1663.
Subsystem: Flavone and flavonol biosynthesis

- H2O + NAD + trans-2-Methyl-5-isopropylhexa-2,5-dienal <-> NADH + 2 H+ + trans-2-Methyl-5-isopropylhexa-2,5-dienoic acid in the cytosol. trans-2-Methyl-5-isopropylhexa-2,5-dienal dehydrogenase (EC 1.2.1.-), encoded by FSW8-bin-2_CDS_2133.
- H2O + NAD + cis-2-Methyl-5-isopropylhexa-2,5-dienal <-> NADH + 2 H+ + cis-2-Methyl-5-isopropylhexa-2,5-dienoic acid in the cytosol. cis-2-Methyl-5-isopropylhexa-2,5-dienal dehydrogenase (EC 1.2.1.-), encoded by FSW8-bin-2_CDS_2133.
Subsystem: Limonene and pinene degradation

- ATP + D-fructose-6-phosphate <-> ADP + H+ + D-fructose-1,6-bisphosphate in the cytosol. ATP:D-fructose-6-phosphate 1-phosphotransferase (EC 2.7.1.11), encoded by FSW8-bin-2_CDS_1633.
- D-fructose-1,6-bisphosphate <-> Glycerone-phosphate + Glyceraldehyde3-phosphate in the cytosol. D fructose 1 6 bisphosphate D glyceraldehyde 3 phosphate lyase glycerone phosphate forming (EC 4.1.2.13), encoded by FSW8-bin-2_CDS_2119.
Subsystem: Methane metabolism

- H2O + H+ + Guanosine <-> NH3 + Xanthosine in the cytosol. Guanosine aminohydrolase (EC 3.5.4.15), encoded by FSW8-bin-2_CDS_1583.
Subsystem: superpathway of purines degradation in plants

- H2O + PPi -> 2 Phosphate + H+ in the cytosol. diphosphate_phosphohydrolase (EC 3.6.1.1), encoded by FSW8-bin-2_CDS_1907.
Subsystem: (aminomethyl)phosphonate degradation

- 2 Acetyl-CoA <-> CoA + Acetoacetyl-CoA in the cytosol. Acetyl-CoA:acetyl-CoA C-acetyltransferase (EC 2.3.1.9), encoded by FSW8-bin-2_CDS_1801 or FSW8-bin-2_CDS_1801.
- NAD + 1-Alcohol <-> NADH + H+ + RCHO in the cytosol. primary_alcohol:NAD+ oxidoreductase (EC 1.1.1.1, 1.1.1.71), encoded by FSW8-bin-2_CDS_2274 or FSW8-bin-2_CDS_1811.
Subsystem: Fatty Acid Degradation

- ATP + Dephospho-CoA <-> Adenine + 2'-(5''-triphosphoribosyl)-3'-dephospho-CoA in the cytosol. ATP 3 dephospho CoA 5 triphosphoribosyltransferase (EC 2.4.2.52, 2.7.8.25), encoded by FSW8-bin-2_CDS_2298 or FSW8-bin-2_CDS_2140.
Subsystem: citrate lyase activation

- Neu5Ac + Cerebroside <-> H2O + GM4 in the cytosol. Acylneuraminyl hydrolase (EC 3.2.1.18), encoded by FSW8-bin-2_CDS_2142.
Subsystem: Sphingolipid metabolism

- L-Arginine + Glyceraldehyde3-phosphate <-> Phosphate + H+ + L-N2-(2-Carboxyethyl)arginine in the cytosol. rxn03762 (EC 2.5.1.66), encoded by FSW8-bin-2_CDS_2012.
Subsystem: Clavulanic acid biosynthesis

- Sedoheptulose 1,7-bisphosphate <-> Glycerone-phosphate + D-Erythrose4-phosphate in the cytosol. Sedoheptulose 1,7-bisphosphate D-glyceraldehyde-3-phosphate-lyase (EC 4.1.2.-, 4.1.2.13), encoded by FSW8-bin-2_CDS_2119.
- D-fructose-6-phosphate + Glyceraldehyde3-phosphate <-> D-Xylulose5-phosphate + D-Erythrose4-phosphate in the cytosol. D Fructose 6 phosphate D glyceraldehyde 3 phosphate glycolaldehyde transferase (EC 2.2.1.1), encoded by FSW8-bin-2_CDS_1546.
Subsystem: Carbon fixation in photosynthetic organisms

- CMP + 2 H+ + Plasmenylethanolamine <-> CDPethanolamine + 1-Alkenyl-2-acylglycerol in the cytosol. rxn07261 (EC 2.7.8.1), encoded by FSW8-bin-2_CDS_272 or FSW8-bin-2_CDS_1605.
- CDPethanolamine + 1-Alkyl-2-acylglycerol <-> CMP + 2 H+ + 1-Alkyl-2-acylglycerophosphoethanolamine in the cytosol. CDPethanolamine 1 alkyl 2 acylglycerol ethanolaminephosphotransferase (EC 2.7.8.1), encoded by FSW8-bin-2_CDS_272 or FSW8-bin-2_CDS_1605.
Subsystem: Ether lipid metabolism

- S-Adenosyl-L-methionine + 16-Methoxy-2,3-dihydro-3-hydroxytabersonine <-> S-Adenosyl-homocysteine + H+ + Deacetoxyvindoline in the cytosol. S Adenosyl L methionine 16 methoxy 2 3 dihydro 3 hydroxytabersonine N methyltransferase (EC 2.1.1.99), encoded by FSW8-bin-2_CDS_1653.
Subsystem: Indole alkaloid biosynthesis

- L-Arginine + Taurine <-> Ornithine + Taurocyamine in the cytosol. L-arginine:taurine amidinotransferase (EC 2.1.4.1), encoded by FSW8-bin-2_CDS_1547.
Subsystem: Taurine and hypotaurine metabolism

- H2O + GTP -> Formate + H+ + 7,8-Dihydroneopterin 3'-triphosphate in the cytosol. GTP 7,8-8,9-dihydrolase (EC 3.5.4.16), encoded by FSW8-bin-2_CDS_1737 or FSW8-bin-2_CDS_1736.
Subsystem: superpathway of chorismate metabolism

- H2O + NAD + 1-Hydroxy-2-naphthaldehyde <-> NADH + 2 H+ + 1-Hydroxy-2-naphthoate in the cytosol. rxn03921 (EC 1.2.1.-), encoded by FSW8-bin-2_CDS_2133.
- H2O + NAD + o-Formylbenzoic acid <-> NADH + 2 H+ + Phthalate in the cytosol. 2 formylbenzoate NAD oxidoreductase (EC 1.2.1.78), encoded by FSW8-bin-2_CDS_2133.
Subsystem: Polycyclic aromatic hydrocarbon degradation

- NAD + trans-3-Chloro-2-propene-1-ol <-> NADH + H+ + 3-Chloroallyl aldehyde in the cytosol. trans-3-Chloro-2-propene-1-ol:NAD+ oxidoreductase (EC 1.1.1.1), encoded by FSW8-bin-2_CDS_1811 or FSW8-bin-2_CDS_2274.
- NAD + cis-3-Chloro-2-propene-1-ol <-> NADH + H+ + cis-3-Chloroallyl aldehyde in the cytosol. cis-3-Chloro-2-propene-1-ol:NAD+ oxidoreductase (EC 1.1.1.1), encoded by FSW8-bin-2_CDS_2274 or FSW8-bin-2_CDS_1811.
Subsystem: Chloroalkane and chloroalkene degradation

- H+ + H2CO3 <-> H2O + CO2 in the cytosol. carbonate hydro lyase carbon dioxide forming (EC 4.2.1.1), encoded by FSW8-bin-2_CDS_1368.
Subsystem: Nitrogen metabolism

- H2O + Inositol 3-phosphate -> Phosphate + L-Inositol in the cytosol. 1D myo Inositol 3 phosphate phosphohydrolase (EC 3.1.3.25), encoded by FSW8-bin-2_CDS_1642.
Subsystem: Streptomycin biosynthesis

- DMAPP + Leachianone G <-> PPi + H+ + Sophoraflavanone G in the cytosol. dimethylallyl-diphosphate:leachianone-G 2''-dimethylallyltransferase (EC 2.5.1.71), encoded by FSW8-bin-2_CDS_1995.
- DMAPP + Naringenin <-> PPi + H+ + Flavaprenin in the cytosol. dimethylallyl-diphosphate:naringenin 8-dimethylallyltransferase (EC 2.5.1.70), encoded by FSW8-bin-2_CDS_1765.
Subsystem: sophoraflavanone G biosynthesis

- L-Phenylalanine + H+ -> CO2 + Phenethylamine in the cytosol. L phenylalanine carboxy lyase phenylethylamine forming (EC 4.1.1.28, 4.1.1.53), encoded by FSW8-bin-2_CDS_2370 or FSW8-bin-2_CDS_1789.
- 2-Oxoglutarate + L-Phenylalanine <-> L-Glutamate + Phenylpyruvate in the cytosol. L-Phenylalanine:2-oxoglutarate aminotransferase (EC 2.6.1.1, 2.6.1.5, 2.6.1.57), encoded by FSW8-bin-2_CDS_1588.
Subsystem: Phenylalanine metabolism

- NADP + L-Idonate <-> NADPH + H+ + 5-Dehydrogluconate in the cytosol. L-Idonate:NADP oxidoreductase (EC 1.1.1.128, 1.1.1.264), encoded by FSW8-bin-2_CDS_2207 or FSW8-bin-2_CDS_2207.
- NAD + L-Idonate <-> NADH + H+ + 5-Dehydrogluconate in the cytosol. L-Idonate:NAD oxidoreductase (EC 1.1.1.264, 1.1.1.366), encoded by FSW8-bin-2_CDS_2207 or FSW8-bin-2_CDS_2207.
Subsystem: L-idonate degradation

- NAD + 6-Phospho-D-gluconate <-> NADH + CO2 + D-Ribulose5-phosphate in the cytosol. rxn11040 (EC 1.1.1.343, 1.1.1.44), encoded by FSW8-bin-2_CDS_1852.
Subsystem: heterolactic fermentation

- ADP [cytosol] + Phosphate [cytosol] + 4 H+ [extracellular] <-> H2O [cytosol] + ATP [cytosol] + 3 H+ [cytosol]. F1_ATPase (EC 3.6.3.14, 7.1.2.2), encoded by FSW8-bin-2_CDS_2007 and FSW8-bin-2_CDS_2008 and FSW8-bin-2_CDS_2009 and FSW8-bin-2_CDS_2010 and FSW8-bin-2_CDS_2011.
Subsystem: ATP biosynthesis

- L-Alanine <-> D-Alanine in the cytosol. alanine_racemase (EC 5.1.1.1), encoded by FSW8-bin-2_CDS_2522.
Subsystem: D-Alanine metabolism

- H2O + O2 + Cyclohexanamine <-> NH3 + H2O2 + Cyclohexanone in the cytosol. Cyclohexylamine:oxygen oxidoreductase (deaminating) (EC 1.4.3.12), encoded by FSW8-bin-2_CDS_1742.
Subsystem: Caprolactam degradation

- CTP + KDO -> PPi + H+ + CMP-KDO in the cytosol. CTP:3-deoxy-D-manno-octulosonate cytidylyltransferase (EC 2.7.7.38), encoded by FSW8-bin-2_CDS_1960.
Subsystem: Lipopolysaccharide biosynthesis

- NADH + H+ + Ubiquinone-8 -> NAD + Ubiquinol-8 in the cytosol. dihydronicotinamide adenine dinucleotide coenzyme Q reductase (EC 1.6.5.2, 1.6.5.3, 1.6.5.9), encoded by FSW8-bin-2_CDS_2623.
- Succinate + Ubiquinone-8 <-> Fumarate + Ubiquinol-8 in the cytosol. fumarate reductase complex ie FRD involved in anaerobic respiration repressed in aerobic respiration (EC 1.3.5.1, 1.3.99.1), encoded by FSW8-bin-2_CDS_1386 or (FSW8-bin-2_CDS_1387 and FSW8-bin-2_CDS_1386).
Subsystem: aerobic respiration I (cytochrome c)

- Succinyl-CoA + Acetoacetate <-> Succinate + Acetoacetyl-CoA in the cytosol. succinyl CoA acetoacetate CoA transferase (EC 2.8.3.5), encoded by FSW8-bin-2_CDS_1803 or FSW8-bin-2_CDS_1804.
Subsystem: Synthesis and degradation of ketone bodies

- (Z)-Phenylacetaldehyde oxime <-> H2O + Benzyl cyanide in the cytosol. (Z)-phenylacetaldehyde-oxime hydro-lyase (EC 4.99.1.7), encoded by FSW8-bin-2_CDS_2522.
Subsystem: Cyanoamino acid metabolism

- Isopentenyldiphosphate + Geranylgeranyl diphosphate -> PPi + H+ + pendp in the cytosol. geranylgeranyl diphosphate isopentenyl diphosphate transtransferase (EC 2.5.1.81), encoded by FSW8-bin-2_CDS_1773.
Subsystem: ophiobolin F biosynthesis

- UDP-N-acetylglucosamine + Undecaprenylphosphate <-> UMP + Undecaprenyl diphospho N-acetyl-glucosamine in the cytosol. UDP N acetyl D glucosamine undecaprenyl phosphate N acetyl D glucosamine phosphotransferase (EC 2.7.8.33), encoded by FSW8-bin-2_CDS_2000 or FSW8-bin-2_CDS_2105.
Subsystem: enterobacterial common antigen biosynthesis

- NADH + H+ + Chloral hydrate <-> H2O + NAD + Trichloroethanol in the cytosol. Trichloroethanol:NAD+ oxidoreductase (EC 1.1.1.1), encoded by FSW8-bin-2_CDS_1811 or FSW8-bin-2_CDS_2274.
Subsystem: Metabolism of xenobiotics by cytochrome P450

- Homocysteine + S-Methyl-L-methionine <-> 2 L-Methionine + H+ in the cytosol. S methylmethionine homocysteine transmethylase (EC 2.1.1.10), encoded by FSW8-bin-2_CDS_1896.
Subsystem: L-methionine salvage from L-homocysteine

- NAD + Retinol <-> NADH + H+ + Retinal in the cytosol. Retinol:NAD+ oxidoreductase (EC 1.1.1.1, 1.1.1.105), encoded by FSW8-bin-2_CDS_1811 or FSW8-bin-2_CDS_2274.
Subsystem: Retinol metabolism

- Pyruvate + H+ + Glyceraldehyde3-phosphate -> CO2 + 1-deoxy-D-xylulose5-phosphate in the cytosol. 1-Deoxy-D-xylulose-5-phosphate pyruvate-lyase (carboxylating) (EC 2.2.1.7), encoded by FSW8-bin-2_CDS_2395.
- ATP + H+ + Thiamine phosphate <-> ADP + TPP in the cytosol. ATP:thiamin-phosphate phosphotransferase (EC 2.7.4.16), encoded by FSW8-bin-2_CDS_2424.
Subsystem: Thiamine metabolism

- ATP + DMAPP <-> PPi + H+ + Isopentenyl-ATP in the cytosol. 2-Isopentenyl-diphosphate:ATP delta2-isopentenyltransferase (EC 2.5.1.-, 2.5.1.112), encoded by FSW8-bin-2_CDS_1738.
- ADP + DMAPP <-> PPi + H+ + Isopentenyl-ADP in the cytosol. 2-Isopentenyl-diphosphate:ADP delta2-isopentenyltransferase (EC 2.5.1.-, 2.5.1.112), encoded by FSW8-bin-2_CDS_1738.
Subsystem: Zeatin biosynthesis

- ATP + CoA + ocdca -> PPi + AMP + H+ + strcoa in the cytosol. acyl coenzyme A ligase (EC 6.2.1.3), encoded by FSW8-bin-2_CDS_2388.
- ATP + CoA + Myristic acid -> PPi + AMP + H+ + Myristoyl-CoA in the cytosol. acyl coenzyme A ligase (EC 6.2.1.3), encoded by FSW8-bin-2_CDS_2388.
Subsystem: long-chain fatty acid activation

- H2O + NADP + Lysopine <-> NADPH + Pyruvate + L-Lysine + H+ in the cytosol. N2 D 1 carboxylethyl L lysine NADP oxidoreductase L lysine forming (EC 1.5.1.16), encoded by FSW8-bin-2_CDS_1751.
Subsystem: Lysine degradation

- NADPH + H+ + N2-Acetyl-L-aminoadipyl-delta-phosphate -> NADP + Phosphate + N2-Acetyl-L-aminoadipate semialdehyde in the cytosol. rxn04658 (EC 1.2.1.-), encoded by FSW8-bin-2_CDS_2133.
Subsystem: L-lysine biosynthesis V

- Farnesyldiphosphate <-> PPi + H+ + alpha-Farnesene in the cytosol. 2E 6E farnesyl diphosphate lyase 3E 6E alpha farnesene forming (EC 4.2.3.46), encoded by FSW8-bin-2_CDS_2304.
Subsystem: Sesquiterpenoid and triterpenoid biosynthesis

- Fumarate + FADH2 -> FAD + Succinate + H+ in the cytosol. Succinate:(acceptor) oxidoreductase (EC 1.3.99.1), encoded by FSW8-bin-2_CDS_1386 and FSW8-bin-2_CDS_1387.
Subsystem: Carbon fixation pathways in prokaryotes

- NAD + Glycerol <-> NADH + H+ + D-Glyceraldehyde in the cytosol. Glycerol:NAD+ oxidoreductase (EC 1.1.1.-, 1.1.1.1, 1.1.1.21), encoded by FSW8-bin-2_CDS_2274 or FSW8-bin-2_CDS_1811.
- H2O + NAD + D-Glyceraldehyde -> NADH + 2 H+ + Glycerate in the cytosol. D-Glyceraldehyde:NAD+ oxidoreductase (EC 1.2.1.3), encoded by FSW8-bin-2_CDS_2015 or FSW8-bin-2_CDS_2083.
Subsystem: Glycerolipid metabolism

- H2O + Biuret <-> NH3 + Allophanate in the cytosol. biuret amidohydrolase (EC 3.5.1.84), encoded by FSW8-bin-2_CDS_2285.
Subsystem: Atrazine degradation

- NAD + CoA + 2-Oxoglutarate <-> NADH + CO2 + Succinyl-CoA in the cytosol. 2 Oxoglutarate dehydrogenase complex (EC 1.2.1.M9, 1.2.4.2, 1.8.1.4), encoded by FSW8-bin-2_CDS_1863.
Subsystem: superpathway of cytosolic glycolysis (plants), pyruvate dehydrogenase and TCA cycle

- PRPP + 5-FU <-> PPi + 5-Fluorouridine monophosphate in the cytosol. 5 fluorouridine monophosphate diphosphate phospho alpha D ribosyl transferase (EC 2.4.2.10), encoded by FSW8-bin-2_CDS_2110.
- H2O + H+ + 5'-Deoxy-5-fluorocytidine <-> NH3 + Doxifluridine in the cytosol. 5'-deoxy-5-fluorocytidine aminohydrolase (EC 3.5.4.5), encoded by FSW8-bin-2_CDS_2500.
Subsystem: Drug metabolism - other enzymes

- S-Dihydroorotate + Ubiquinone-8 -> Orotate + Ubiquinol-8 in the cytosol. S dihydroorotate quinone oxidoreductase (EC 1.3.3.1, 1.3.5.2), encoded by FSW8-bin-2_CDS_2292 and FSW8-bin-2_CDS_2293.
Subsystem: superpathway of histidine, purine, and pyrimidine biosynthesis

- ATP + Sedoheptulose7-phosphate <-> ADP + H+ + Sedoheptulose 1,7-bisphosphate in the cytosol. ATP:Sedoheptulose 7-phosphate 1-phosphotransferase (EC 2.7.1.11), encoded by FSW8-bin-2_CDS_1633.
Subsystem: sedoheptulose bisphosphate bypass

- NADP + D-glucose-6-phosphate <-> NADPH + H+ + 6-phospho-D-glucono-1-5-lactone in the cytosol. D glucose 6 phosphate NADP 1 oxidoreductase (EC 1.1.1.363, 1.1.1.49), encoded by FSW8-bin-2_CDS_1853.
Subsystem: pentose phosphate pathway (oxidative branch) I

- 3 S-Adenosyl-L-methionine <-> 4 H+ + 3 5-Methylthioadenosine + Nicotianamine in the cytosol. S adenosyl L methionine S adenosyl L methionine 3 amino 3 carboxypropyltransferase (EC 2.5.1.43), encoded by FSW8-bin-2_CDS_534 or FSW8-bin-2_CDS_2059.
Subsystem: 2'-deoxymugineic acid phytosiderophore biosynthesis